# Cardiolipin Biosynthesis CL(a-13:0/a-25:0/18:2(9Z,11Z)/i-12:0) (SMP0044940, PW045844)

Organism: Homo sapiens
Category: Metabolite Pathway / Disease

## Summary
Cardiolipin (CL) is an important component of the inner mitochondrial membrane where it constitutes about 20% of the total lipid composition. It is essential for the optimal function of numerous enzymes that are involved in mitochondrial energy metabolism. (Wikipedia) Cardiolipin biosynthesis occurs mainly in the mitochondria, but there also exists an alternative synthesis route for CDP-diacylglycerol that takes place in the endoplasmic reticulum. This second route may supplement this pathway. All membrane-localized enzymes are coloured dark green in the image. First, dihydroxyacetone phosphate (or glycerone phosphate) from glycolysis is used by the cytosolic enzyme glycerol-3-phosphate dehydrogenase [NAD(+)] to synthesize sn-glycerol 3-phosphate. Second, the mitochondrial outer membrane enzyme glycerol-3-phosphate acyltransferase esterifies an acyl-group to the sn-1 position of sn-glycerol 3-phosphate to form 1-acyl-sn-glycerol 3-phosphate (lysophosphatidic acid or LPA). Third, the enzyme 1-acyl-sn-glycerol-3-phosphate acyltransferase converts LPA into phosphatidic acid (PA or 1,2-diacyl-sn-glycerol 3-phosphate) by esterifying an acyl-group to the sn-2 position of the glycerol backbone. PA is then transferred to the inner mitochondrial membrane to continue cardiolipin synthesis. Fourth, magnesium-dependent phosphatidate cytidylyltransferase catalyzes the conversion of PA into CDP-diacylglycerol. Fifth, CDP-diacylglycerol--glycerol-3-phosphate 3-phosphatidyltransferase synthesizes phosphatidylglycerophosphate (PGP). Sixth, phosphatidylglycerophosphatase and protein-tyrosine phosphatase dephosphorylates PGP to form phosphatidylglycerol (PG). Last, cardiolipin synthase catalyzes the synthesis of cardiolipin by transferring a phosphatidyl group from a second CDP-diacylglycerol to PG. It requires a divalent metal cation cofactor. Newly synthesized cardiolipins undergo remodeling, a process carried out by the enzyme tafazzin. A mutated tafazzin gene disrupts this post-synthetic remodeling and causes Barth syndrome (BTHS), an X-linked human disease (PMID: 16973164). BTHS patients seem to lack acyl specificity and consequently, many potential cardiolipin species can exist (PMID: 16226238).

## Reactions and transport
1. NADH + Dihydroxyacetone phosphate + Hydrogen Ion => NAD + Glycerol 3-phosphate; catalysed by Glycerol-3-phosphate dehydrogenase [NAD(+)], cytoplasmic (GPD1)
2. Anteisotridecanoyl-CoA + Glycerol 3-phosphate => Coenzyme A + LPA(a-13:0/0:0); catalysed by Glycerol-3-phosphate acyltransferase 1, mitochondrial (GPAM)
3. Anteisopentacosanoyl-CoA + LPA(a-13:0/0:0) => Coenzyme A + PA(a-13:0/a-25:0); catalysed by 1-acyl-sn-glycerol-3-phosphate acyltransferase epsilon (AGPAT5)
4. Cytidine triphosphate + PA(a-13:0/a-25:0) => CDP-DG(a-13:0/a-25:0) + Pyrophosphate; catalysed by Phosphatidate cytidylyltransferase 2 (CDS2); EC 2.7.7.41
5. CDP-DG(a-13:0/a-25:0) + Glycerol 3-phosphate => PGP(a-13:0/a-25:0) + Cytidine monophosphate; catalysed by CDP-diacylglycerol--glycerol-3-phosphate 3-phosphatidyltransferase, mitochondrial (PGS1); EC 2.7.8.5
6. PGP(a-13:0/a-25:0) + Water => PG(a-13:0/a-25:0) + Phosphate; catalysed by Phosphatidylglycerophosphatase and protein-tyrosine phosphatase 1 (PTPMT1)
7. CDP-DG(18:2(9Z,11Z)/i-12:0) + PG(a-13:0/a-25:0) => Cytidine monophosphate + CL(a-13:0/a-25:0/18:2(9Z,11Z)/i-12:0); catalysed by Cardiolipin synthase (CRLS1)

## Linked pathways
Glycolysis via Dihydroxyacetone phosphate

## Proteins
Phosphatidate cytidylyltransferase 2 (CDS2, O95674); Cardiolipin synthase (CRLS1, Q9UJA2); CDP-diacylglycerol--glycerol-3-phosphate 3-phosphatidyltransferase, mitochondrial (PGS1, Q32NB8); Glycerol-3-phosphate acyltransferase 1, mitochondrial (GPAM, Q9HCL2); Glycerol-3-phosphate dehydrogenase [NAD(+)], cytoplasmic (GPD1, P21695); Phosphatidylglycerophosphatase and protein-tyrosine phosphatase 1 (PTPMT1, Q8WUK0); 1-acyl-sn-glycerol-3-phosphate acyltransferase epsilon (AGPAT5, Q9NUQ2)

## Metabolites
Anteisopentacosanoyl-CoA; Anteisotridecanoyl-CoA; CDP-DG(18:2(9Z,11Z)/i-12:0); CDP-DG(a-13:0/a-25:0); CL(a-13:0/a-25:0/18:2(9Z,11Z)/i-12:0); Coenzyme A; Cytidine monophosphate; Cytidine triphosphate; Dihydroxyacetone phosphate; Glycerol 3-phosphate; Hydrogen Ion; LPA(a-13:0/0:0); NAD; NADH; PA(a-13:0/a-25:0); PG(a-13:0/a-25:0); PGP(a-13:0/a-25:0); Phosphate; Pyrophosphate; Water

## References
PMID 16678169, PMID 21173190, PMID 22409430, PMID 18238778, PMID 16460752, PMID 24549054, PMID 7772607, PMID 14702039, PMID 17974005